KBase model GCF_000789395.1: genome-scale metabolic model of Clostridium baratii str. Sullivan

The model has 1118 reactions, 1050 metabolites and 728 genes. Metabolites by compartment: cytosol 943, extracellular space 107.
The model file names no subsystems; reactions are grouped by the subsystem or pathway that their identifiers have in BiGG, VMH, KEGG or MetaCyc, so a group may be only a fragment of its pathway.

Subsystems (reactions, genes):
- Reactions with no subsystem: 233, 188
- Exchange and demand reactions: 109, 0
- Glycerophospholipid metabolism: 98, 15
- Transport: 62, 56
- Pyrimidine metabolism: 58, 42
- Purine metabolism: 47, 34
- Transport, Inner Membrane: 38, 72
- Porphyrin and chlorophyll metabolism: 32, 21
- Glycolysis / Gluconeogenesis: 19, 29
- Phenylalanine, tyrosine and tryptophan biosynthesis: 18, 12
- Fatty acid biosynthesis: 18, 10
- Glycine, serine and threonine metabolism: 16, 18
- Arginine and proline metabolism: 15, 11
- Amino sugar and nucleotide sugar metabolism: 15, 18
- Alanine, aspartate and glutamate metabolism: 14, 24
- Folate biosynthesis: 13, 8
- Terpenoid backbone biosynthesis: 13, 13
- Cysteine and methionine metabolism: 12, 11
- Pentose phosphate pathway: 12, 16
- Galactose metabolism: 12, 15
- Ubiquinone and other terpenoid-quinone biosynthesis: 12, 8
- Lysine biosynthesis: 11, 9
- Pantothenate and CoA biosynthesis: 11, 7
- Histidine metabolism: 11, 13
- Nicotinate and nicotinamide metabolism: 11, 7
- Starch and sucrose metabolism: 10, 12
- Glyoxylate and dicarboxylate metabolism: 9, 10
- One carbon pool by folate: 9, 7
- Riboflavin metabolism: 9, 1
- Inorganic Ion Transport and Metabolism: 8, 17
- Valine, leucine and isoleucine biosynthesis: 8, 6
- Pyruvate metabolism: 8, 13
- Thiamine metabolism: 7, 7
- Fructose and mannose metabolism: 6, 8
- Alternate Carbon Metabolism: 6, 13
- Vitamin B6 metabolism: 6, 6
- Fatty acid elongation: 6, 1
- Peptidoglycan biosynthesis: 5, 3
- Citrate cycle (TCA cycle): 5, 4
- Propanoate metabolism: 5, 10
- Nitrogen metabolism: 4, 3
- Cofactor and Prosthetic Group Biosynthesis: 4, 6
- Transport, extracellular: 4, 5
- Oxidative Phosphorylation: 4, 3
- Valine, leucine and isoleucine degradation: 4, 2
- Glycerolipid metabolism: 4, 4
- Glutathione metabolism: 3, 8
- Pentose and glucuronate interconversions: 3, 4
- superpathway of chorismate metabolism: 3, 1
- D-Glutamine and D-glutamate metabolism: 3, 3
- beta-Alanine metabolism: 3, 1
- Biosynthesis of siderophore group nonribosomal peptides: 2, 2
- Benzoate degradation: 2, 2
- Methane metabolism: 2, 3
- Taurine and hypotaurine metabolism: 2, 3
- Transport, Vacuolar: 2, 3
- Phenylalanine metabolism: 2, 4
- Fatty Acid Degradation: 2, 1
- Phosphonate and phosphinate metabolism: 2, 2
- Carbon fixation in photosynthetic organisms: 2, 5
- Lysine degradation: 2, 1
- Butanoate metabolism: 2, 3
- adenosylcobalamin biosynthesis II (aerobic): 2, 1
- D-Alanine metabolism: 2, 1
- S-adenosyl-L-methionine cycle I: 1, 1
- (aminomethyl)phosphonate degradation: 1, 3
- Cysteine Metabolism: 1, 1
- Purine and Pyrimidine Biosynthesis: 1, 2
- glycerol degradation I: 1, 2
- Teichoic acid biosynthesis: 1, 2
- superpathway of phospholipid biosynthesis I (bacteria): 1, 1
- Naphthalene degradation: 1, 1
- Lipoic acid metabolism: 1, 1
- superoxide radicals degradation: 1, 1
- Ascorbate and aldarate metabolism: 1, 1
- rubber biosynthesis: 1, 2
- glycerol degradation V: 1, 3
- ATP biosynthesis: 1, 5
- Carbohydrates and related molecules: 1, 7
- superpathway of methylglyoxal degradation: 1, 1
- ophiobolin F biosynthesis: 1, 2
- enterobacterial common antigen biosynthesis: 1, 1
- Quinone Biosynthesis: 1, 2
- 1,2-propanediol biosynthesis from lactate (engineered): 1, 1
- Biotin metabolism: 1, 1
- Central Metabolism: 1, 2
- Channel-type facilitator: 1, 2
- Tyrosine metabolism: 1, 1
- Nucleotide Metabolism: 1, 1
- superpathway of histidine, purine, and pyrimidine biosynthesis: 1, 2
- Transport, Outer Membrane Porin: 1, 1
- sedoheptulose bisphosphate bypass: 1, 2
- Transport, periplasmatic: 1, 11
- poly(ribitol phosphate) wall teichoic acid biosynthesis I (B. subtilis): 1, 0
- L-leucine degradation I: 1, 0
- Valine, leucine, and isoleucine metabolism: 1, 0
- L-lysine biosynthesis I: 1, 0
- L-isoleucine degradation I: 1, 0
- Fatty Acid Metabolism: 1, 0
- Citric Acid Cycle: 1, 0

Biomass reaction GramPositiveBiomass auto biomass: 41.2914 ATP + 0.00793966 NAD + 0.00793966 NADP + 0.00793966 CoA + 0.00793966 FAD + 0.00793966 Pyridoxal phosphate + 0.00793966 S-Adenosyl-L-methionine + 0.261005 L-Glutamate + 0.00793966 Heme + 0.00793966 Mn2+ + 0.409331 Glycine + 0.00793966 Zn2+ + 0.267561 L-Alanine + 0.0424026 GTP + 0.323695 L-Lysine + 0.148326 L-Aspartate + 0.00793966 GSH + 0.00793966 Sulfate + 0.193398 L-Arginine + 0.0261242 CTP + 0.261005 L-Glutamine + 0.216753 L-Serine + 0.00793966 TPP + 0.00793966 Cu2+ + 0.113498 L-Methionine + 0.0282247 UTP + 0.00793966 Ca2+ + 0.0544956 L-Tryptophan + 0.176189 L-Phenylalanine + 41.257 H+ + 0.11104 L-Tyrosine + 0.056954 L-Cysteine + 0.00793966 Tetrahydrofolate + 0.00793966 Cl- + 0.34746 L-Leucine + 0.0192725 dATP + 0.00793966 Putrescine + 0.0819482 L-Histidine + 0.161028 L-Proline + 0.148326 L-Asparagine + 0.00793966 Co2+ + 0.307716 L-Valine + 0.186842 L-Threonine + 0.00793966 Calomide + 0.00793966 10-Formyltetrahydrofolate + 0.00793966 K+ + 0.00793966 Riboflavin + 0.00760687 dGTP + 0.00793966 Mg + 0.00793966 Spermidine + 0.270429 L-Isoleucine + 0.00793966 5-Methyltetrahydrofolate + 0.00760687 dCTP + 0.0192725 TTP + 0.00793966 Siroheme + 0.00180606 Bactoprenyl diphosphate + 0.00793966 Fe2+ + 0.00793966 fe3 + 0.00180606 tcam + 0.00793966 ACP + 0.00793966 2-Demethylmenaquinone 8 + 0.00793966 Menaquinone 8 + 0.00858713 phosphatidylethanolamine dioctadecanoyl + 0.00858713 Phosphatidylglycerol dioctadecanoyl + 0.00793966 Ubiquinone-8 + 0.00180606 Peptidoglycan polymer (n subunits) + 0.00180606 glycerol teichoic acid (n=45), linked, unsubstituted + 0.00180606 glycerol teichoic acid (n=45), linked, D-ala substituted + 0.00180606 glycerol teichoic acid (n=45), linked, glucose substituted + 0.00858713 Diisoheptadecanoylphosphatidylethanolamine + 0.00858713 Dianteisoheptadecanoylphosphatidylethanolamine + 0.00858713 Diisoheptadecanoylphosphatidylglycerol + 0.00858713 Dianteisoheptadecanoylphosphatidylglycerol + 0.00180606 Stearoyllipoteichoic acid (n=24), linked, unsubstituted + 0.00180606 Isoheptadecanoyllipoteichoic acid (n=24), linked, unsubstituted + 0.00180606 Anteisoheptadecanoyllipoteichoic acid (n=24), linked, unsubstituted + 0.00180606 Stearoyllipoteichoic acid (n=24), linked, glucose substituted + 0.00180606 Isoheptadecanoyllipoteichoic acid (n=24), linked, glucose substituted + 0.00180606 Anteisoheptadecanoyllipoteichoic acid (n=24), linked, glucose substituted + 0.00180606 Stearoyllipoteichoic acid (n=24), linked, N-acetyl-D-glucosamine + 0.00180606 Isoheptadecanoyllipoteichoic acid (n=24), linked, N-acetyl-D-glucosamine + 0.00180606 Anteisoheptadecanoyllipoteichoic acid (n=24), linked, N-acetyl-D-glucosamine + 0.00180606 Stearoyllipoteichoic acid (n=24), linked, D-alanine substituted + 0.00180606 Isoheptadecanoyllipoteichoic acid (n=24), linked, D-alanine substituted + 0.00180606 Anteisoheptadecanoyllipoteichoic acid (n=24), linked, D-alanine substituted + 0.00858713 Stearoylcardiolipin (B. subtilis) + 0.00858713 Isoheptadecanoylcardiolipin (B. subtilis) + 0.00858713 Anteisoheptadecanoylcardiolipin (B. subtilis) + Protein biosynthesis + DNA replication + RNA transcription => 45.354 H2O + 41.257 ADP + 41.2491 Phosphate + 0.184905 PPi + 0.00793966 Dimethylbenzimidazole + 0.00793966 Cobinamide + Biomass + 0.00793966 apo-ACP + 0.00722423 Peptidoglycan polymer (n-1 subunits)